KBase model GCF_000196495.1: Riboflavin metabolism
Organism: Aliivibrio salmonicida LFI1238
9 reactions and 6 genes.
The model file names no subsystems; reactions are grouped by the subsystem or pathway that their identifiers have in BiGG, VMH, KEGG or MetaCyc, so a group may be only a fragment of its pathway.

reaction | equation | compartment | EC | gene rule | PMID
D-ribulose 5-phosphate formate-lyase (L-3,4-dihydroxybutan-2-one 4-phosphate-forming) | D-Ribulose5-phosphate => Formate + H+ + 3-4-dihydroxy-2-butanone4-phosphate | cytosol | 4.1.99.12 | VSAL_RS05115 and VSAL_RS09435 | -
5-amino-6-(D-ribitylamino)uracil butanedionetransferase | 4--1-D-Ribitylamino-5-aminouracil + 3-4-dihydroxy-2-butanone4-phosphate <=> 2 H2O + Phosphate + H+ + 6-7-Dimethyl-8--1-D-ribityllumazine | cytosol | 2.5.1.78 | VSAL_RS05120 | -
6,7-Dimethyl-8-(1-D-ribityl)lumazine:6,7-dimethyl-8-(1-D-ribityl)lumazine 2,3-butanediyltransferase | H+ + 2 6-7-Dimethyl-8--1-D-ribityllumazine => Riboflavin + 4--1-D-Ribitylamino-5-aminouracil | cytosol | 2.5.1.9 | VSAL_RS05110 | -
ATP:riboflavin 5'-phosphotransferase | ATP + Riboflavin <=> ADP + FMN + H+ | cytosol | 2.7.1.26 | VSAL_RS03265 | -
ATP:FMN adenylyltransferase | ATP + FMN => PPi + FAD | cytosol | 2.7.7.2 | VSAL_RS03265 | -
GTP 7,8-8,9-dihydrolase (diphosphate-forming) | 3 H2O + GTP => PPi + Formate + 3 H+ + 2,5-Diamino-6-(5'-phosphoribosylamino)-4-pyrimidineone | cytosol | 3.5.4.25 | VSAL_RS05115 and VSAL_RS09435 | -
2,5-Diamino-6-hydroxy-4-(5-phosphoribosylamino)-pyrimidine 2-aminohydrolase | H2O + H+ + 2,5-Diamino-6-(5'-phosphoribosylamino)-4-pyrimidineone => NH3 + 5-Amino-6--5-phosphoribosylaminouracil | cytosol | 3.5.4.26 | VSAL_RS05105 | -
5-amino-6-(5-phosphoribitylamino)uracil:NADP+ 1'-oxidoreductase | NADP + 5-Amino-6--5-phosphoribitylaminouracil <=> NADPH + H+ + 5-Amino-6--5-phosphoribosylaminouracil | cytosol | 1.1.1.193 | VSAL_RS05105 | -
pyrimidine phosphatase | H2O + 5-Amino-6--5-phosphoribitylaminouracil => Phosphate + 4--1-D-Ribitylamino-5-aminouracil | cytosol | 3.1.3.-, 3.1.3.104 | - | -

Genes: VSAL_RS05115, VSAL_RS09435, VSAL_RS03265, VSAL_RS05120, VSAL_RS05110, VSAL_RS05105